One subsystem of KBase model GCF_000067205.1, a genome-scale metabolic model of Bordetella petrii: 18 reactions and 27 genes.
The model file names no subsystems; reactions are grouped by the subsystem or pathway that their identifiers have in BiGG, VMH, KEGG or MetaCyc, so a group may be only a fragment of its pathway.

1. (R)-Glycerate:NAD+ oxidoreductase, EC 1.1.1.60
   NAD + Glycerate ⇌ NADH + H+ + Tartronate semialdehyde  (cytosol)
   Genes: BPET_RS08380 and BPET_RS05935 and BPET_RS03355

2. hydroxypyruvate aldose-ketose-isomerase, EC 5.3.1.22
   Hydroxypyruvate ⇌ Tartronate semialdehyde  (cytosol)
   Genes: BPET_RS17000

3. (R)-Glycerate:NADP+ oxidoreductase, EC 1.1.1.60
   NADP + Glycerate ⇌ NADPH + H+ + Tartronate semialdehyde  (cytosol)
   Genes: BPET_RS08380 and BPET_RS05935 and BPET_RS03355

4. isocitrate glyoxylate-lyase (succinate-forming), EC 4.1.3.1
   Isocitrate ⇌ Succinate + Glyoxalate  (cytosol)
   Genes: BPET_RS08485 and BPET_RS16485

5. aldehyde dehydrogenase (glyoxylate, NAD)
   H2O + NAD + Glyoxalate ⇌ NADH + 2 H+ + Oxalate  (cytosol)
   Genes: BPET_RS02360 and BPET_RS00160 and BPET_RS23810 and BPET_RS11835

6. 4-hydroxy-2-oxoglutarate glyoxylate-lyase (pyruvate-forming), EC 4.1.3.16, 4.1.3.42
   4-Hydroxy-2-oxoglutarate ⇌ Pyruvate + Glyoxalate  (cytosol)
   Genes: BPET_RS04420

7. (3S)-3-carboxy-3-hydroxypropanoyl-CoA glyoxylate-lyase (acetyl-CoA-forming), EC 4.1.3.24
   Malyl-CoA ⇌ Acetyl-CoA + Glyoxalate  (cytosol)
   Genes: BPET_RS22590

8. (R,R)-tartrate hydro-lyase (oxaloacetate-forming), EC 4.2.1.32
   Tartrate → H2O + Oxaloacetate  (cytosol)
   Genes: BPET_RS02015 or BPET_RS02010

9. (R)-3-Hydroxybutanoyl-CoA:NADP+ oxidoreductase, EC 1.1.1.36
   NADP + (R)-3-Hydroxybutanoyl-CoA ⇌ NADPH + H+ + Acetoacetyl-CoA  (cytosol)
   Genes: BPET_RS09405

10. hydrogen-peroxide:hydrogen-peroxide oxidoreductase, EC 1.11.1.21, 1.11.1.6
   2 H2O2 → 2 H2O + O2  (cytosol)
   Genes: BPET_RS20995 and BPET_RS08355 and BPET_RS24785 and BPET_RS01720

11. tartrate dehydrogenase, EC 1.1.1.93
   NAD + Tartrate ⇌ NADH + H+ + Oxaloglycolate  (cytosol)
   Genes: BPET_RS22715 and BPET_RS15580

12. meso-Tartaric acid:NAD+ oxidoreductase, EC 1.1.1.93
   NAD + meso-Tartrate ⇌ NADH + H+ + Oxaloglycolate  (cytosol)
   Genes: BPET_RS22715 and BPET_RS15580

13. 10-Formyltetrahydrofolate amidohydrolase, EC 3.5.1.10
   H2O + 10-Formyltetrahydrofolate → Formate + H+ + Tetrahydrofolate  (cytosol)
   Genes: BPET_RS04330

14. Formate:NAD+ oxidoreductase, EC 1.17.1.9, 1.2.1.2
   NAD + Formate → NADH + CO2  (cytosol)
   Genes: BPET_RS23570 and BPET_RS18720

15. L-Glutamate:ferredoxin oxidoreductase (transaminating), EC 1.4.7.1
   2 L-Glutamate + 2 Oxidizedferredoxin ⇌ 2-Oxoglutarate + L-Glutamine + 2 H+ + 2 Reducedferredoxin  (cytosol)
   Genes: BPET_RS13730

16. 2-Phosphoglycolate phosphohydrolase, EC 3.1.3.18
   H2O + 2-Phosphoglycolate → Phosphate + Glycolate  (cytosol)
   Genes: BPET_RS01600

17. Glycolate:oxygen 2-oxidoreductase, EC 1.1.3.15
   O2 + Glycolate → H2O2 + Glyoxalate  (cytosol)
   Genes: BPET_RS13855

18. glycolaldehyde:NAD+ oxidoreductase, EC 1.2.1.21
   H2O + NAD + Glycolaldehyde → NADH + 2 H+ + Glycolate  (cytosol)

Subsystem: Glyoxylate and dicarboxylate metabolism